NOD-like receptor signaling pathway - Bacillus anthracis Sterne
KEGG pathway bat04621
Organism: Bacillus anthracis Sterne (Prokaryotes > Bacteria > Bacilli > Bacillus)
The steps and any description are KEGG's general ones. This genome's genes are matched to them by orthology.
Class: Organismal Systems > Immune system

Genes
- BAS4417: thioredoxin [K03671]
- BAS1582: flagellin [K02406]
